Biotin metabolism in Paenibacillus sp. IHBB 10380
Subsystem of KBase model GCF_000949425.1, a genome-scale metabolic model of Paenibacillus sp. IHBB 10380. It holds 3 reactions and 3 genes.
The model file names no subsystems; reactions are grouped by the subsystem or pathway that their identifiers have in BiGG, VMH, KEGG or MetaCyc, so a group may be only a fragment of its pathway.

reaction | equation | compartment | EC | gene rule | PMID
6-Carboxyhexanoyl-CoA:L-alanine C-carboxyhexanoyltransferase (decarboxylating) | L-Alanine + H+ + Pimeloyl-CoA => CoA + CO2 + 8-Amino-7-oxononanoate | cytosol | 2.3.1.47 | UB51_RS10010 | -
S-Adenosyl-L-methionine:8-amino-7-oxononanoate aminotransferase | S-Adenosyl-L-methionine + 8-Amino-7-oxononanoate <=> 7-8-Diaminononanoate + S-Adenosyl-4-methylthio-2-oxobutanoate | cytosol | 2.6.1.62 | UB51_RS09995 | -
7,8-Diaminononanoate:carbon-dioxide cyclo-ligase | ATP + CO2 + 7-8-Diaminononanoate => ADP + Phosphate + 3 H+ + Dethiobiotin | cytosol | 6.3.3.3 | UB51_RS10000 | -